Alginate biosynthesis in an organism or community that the file does not name
Subsystem of SRR9205979.asm1 (Gibbons-Lab/2021_microbiome_course_data), a genome-scale metabolic model of an organism or community that the file does not name. It holds 4 reactions and 2 genes.
The model file names no subsystems; reactions are grouped by the subsystem or pathway that their identifiers have in BiGG, VMH, KEGG or MetaCyc, so a group may be only a fragment of its pathway.

reaction | equation | compartment | EC | gene rule | PMID
GDP mannose 6 dehydrogenase | GDP-D-mannose + H2O + 2 NAD+ → GDP D mannuronate + 3 H+ + 2 NADH | cytosol | - | k141_58_50 | -
Prealginate biosynthesis from KT2440 | 5 GDP D mannuronate [cytosol] + H2O [cytosol] → 5 GDP [cytosol] + 5 H+ [periplasm] + Prealginate KT2440 beta 1 4 linked copolymers of beta D mannuronic acid 5 units [periplasm] | several | - | - | -
O Acetylation of Alginate  5 units   acetyl coa dependent | 5 Acetyl-CoA [cytosol] + Prealginate KT2440 beta 1 4 linked copolymers of beta D mannuronic acid 5 units [periplasm] → Alginate 5 units of D mannuronate completelly acetylated [periplasm] + 5 CoA [cytosol] | several | - | k141_57_162 | -
Alginate secretion  AlgE dependent | Alginate 5 units of D mannuronate completelly acetylated [periplasm] → Alginate 5 units of D mannuronate completelly acetylated [extracellular space] | several | - | - | -

Genes: k141_57_162, k141_58_50